One subsystem of Empty model structure (qLSLab/integrate), a genome-scale metabolic model of an organism or community that the file does not name: 17 reactions and 11 genes.
The model file names no subsystems; reactions are grouped by the subsystem or pathway that their identifiers have in BiGG, VMH, KEGG or MetaCyc, so a group may be only a fragment of its pathway.

1. PAICS2, EC 6.3.2.6
   5phosphoribosyl4carboxy5aminoimidazolec + aspartatec + ATPc -> SAICARc + ADPc + Hc + Pic  (cytosol)
   Genes: G_ENSG00000128050

2. PAICS3, EC 4.3.2.2
   SAICARc -> AICARc + fumaratec  (cytosol)
   Genes: G_ENSG00000239900

3. ATIC1, EC 2.1.2.3
   10formylTHFc + AICARc -> FAICARc + THFc  (cytosol)
   Genes: G_ENSG00000138363

4. ATIC2, EC 2.1.2.3, 3.5.4.10
   FAICARc -> H2Oc + IMPc  (cytosol)
   Genes: G_ENSG00000138363

5. PPAT, EC 2.4.2.14
   glutaminec + H2Oc + PRPPc -> glutamatec + Ppic + 5phosphoribosylaminec  (cytosol)
   Genes: G_ENSG00000128059

6. GART1, EC 6.3.4.13
   ATPc + glycinec + 5phosphoribosylaminec -> ADPc + GARc + Hc + Pic  (cytosol)
   Genes: G_ENSG00000159131

7. GART2, EC 2.1.2.2
   10formylTHFc + GARc -> NformylGARc + Hc + THFc  (cytosol)
   Genes: G_ENSG00000159131

8. PFAS, EC 6.3.5.3
   ATPc + NformylGARc + glutaminec + H2Oc -> ADPc + 5phosphoribosylformylglycinamidinec + glutamatec + Hc + Pic  (cytosol)
   Genes: G_ENSG00000178921

9. GART3, EC 6.3.3.1
   ATPc + 5phosphoribosylformylglycinamidinec -> ADPc + AIRc + 2 Hc + Pic  (cytosol)
   Genes: G_ENSG00000159131

10. CAD3, EC 3.5.2.3
   NcarbamoylLaspartatec + Hc -> Sdihydroorotatec + H2Oc  (cytosol)
   Genes: G_ENSG00000084774

11. GMP synthase, EC 6.3.5.2
   ATPc + glutaminec + H2Oc + xanthosine5Pc -> AMPc + glutamatec + Ppic + GMPc + 2 Hc  (cytosol)
   Genes: G_ENSG00000163655

12. UMPS2, EC 4.1.1.23
   Hc + orotidine5phosphatec -> CO2c + UMPc  (cytosol)
   Genes: G_ENSG00000114491

13. Adenylosuccinate synthase, EC 6.3.4.4
   aspartatec + GTPc + IMPc -> adenylosuccinatec + GDPc + 2 Hc + Pic  (cytosol)
   Genes: G_ENSG00000035687 or G_ENSG00000185100

14. ADSL, EC 4.3.2.2
   adenylosuccinatec -> AMPc + fumaratec  (cytosol)
   Genes: G_ENSG00000239900

15. GMP synthase, EC 6.3.5.2
   ATPc + NH3c + xanthosine5Pc -> AMPc + GMPc + 2 Hc + Ppic  (cytosol)
   Genes: G_ENSG00000163655

16. CAD2, EC 2.1.3.2
   aspartatec + carbamoylphosphatec -> NcarbamoylLaspartatec + Hc + Pic  (cytosol)
   Genes: G_ENSG00000084774

17. UMPS1, EC 2.4.2.10
   orotatec + PRPPc -> orotidine5phosphatec + Ppic  (cytosol)
   Genes: G_ENSG00000114491

Genes: G_ENSG00000128059, G_ENSG00000159131, G_ENSG00000178921, G_ENSG00000128050, G_ENSG00000239900, G_ENSG00000138363, G_ENSG00000035687, G_ENSG00000185100, G_ENSG00000163655, G_ENSG00000084774, G_ENSG00000114491

Subsystem: Purine and Pyrimidine Biosynthesis